Pathway: O-Antigen repeat unit biosynthesis - Streptococcus anginosus C1051
KEGG pathway sang00542
Organism: Streptococcus anginosus C1051 (Prokaryotes > Bacteria > Bacilli > Streptococcus)
Derived from the reference map by orthology, which does not show that the pathway is active here.
Class: Metabolism > Glycan biosynthesis and metabolism

Genes
* rgpG (SAIN_0336): putative glycosyl transferase N-acetylglucosaminyltransferase [K02851; EC 2.7.8.33, 2.7.8.35]
